A KEGG organism pathway
Organism: Bifidobacterium animalis subsp. lactis DSM 10140 (Prokaryotes > Bacteria > Actinomycetota > Bifidobacterium)
Genes are placed on KEGG's reference pathway by orthology. The organism may not use every step.

Reactions:
L-Glutamate <=> Ammonia + 2-Oxoglutarate. L-Glutamate + NADP+ + H2O <=> 2-Oxoglutarate + Ammonia + NADPH + H+ (R00248, EC 1.4.1.13, 1.4.1.4). Catalysed by glutamate dehydrogenase (NADP+): Balat_0010; glutamate synthase (NADPH) large chain: Balat_0892; glutamate synthase (NADPH) small chain: gltD (Balat_0891).
L-Glutamine + 2-Oxoglutarate => L-Glutamate. 2 L-Glutamate + NADP+ <=> L-Glutamine + 2-Oxoglutarate + NADPH + H+ (R00114, EC 1.4.1.13). Catalysed by glutamate synthase (NADPH) large chain: Balat_0892; glutamate synthase (NADPH) small chain: gltD.
L-Glutamate => L-Glutamine. ATP + L-Glutamate + Ammonia <=> ADP + Orthophosphate + L-Glutamine (R00253, EC 6.3.1.2). Catalysed by glutamine synthetase: Balat_0698, Balat_1218.
L-Glutamine => Ammonia + L-Glutamate. L-Glutamine + H2O <=> L-Glutamate + Ammonia (R00256, EC 6.3.5.5). Catalysed by carbamoyl-phosphate synthase large subunit: Balat_0626; carbamoyl-phosphate synthase small subunit: Balat_0625.
L-Glutamine => Carbamoyl phosphate. 2 ATP + L-Glutamine + HCO3- + H2O <=> 2 ADP + Orthophosphate + L-Glutamate + Carbamoyl phosphate (R00575, EC 6.3.5.5). Catalysed by carbamoyl-phosphate synthase large subunit: Balat_0626; carbamoyl-phosphate synthase small subunit: Balat_0625.
L-Glutamine => D-Glucosamine 6-phosphate. L-Glutamine + D-Fructose 6-phosphate <=> L-Glutamate + D-Glucosamine 6-phosphate (R00768, EC 2.6.1.16). Catalysed by glutamine---fructose-6-phosphate transaminase (isomerizing): Balat_0554.
L-Glutamine => 5-Phosphoribosylamine. 5-Phosphoribosylamine + Diphosphate + L-Glutamate <=> L-Glutamine + 5-Phospho-alpha-D-ribose 1-diphosphate + H2O (R01072, EC 2.4.2.14). Catalysed by amidophosphoribosyltransferase: Balat_0596.
L-Alanine <=> Pyruvate. L-Alanine + 2-Oxoglutarate <=> Pyruvate + L-Glutamate (R00258, EC 2.6.1.2). Catalysed by alanine-synthesizing transaminase: Balat_0691, Balat_0847.
L-Aspartate <=> Oxaloacetate. L-Aspartate + 2-Oxoglutarate <=> Oxaloacetate + L-Glutamate (R00355, EC 2.6.1.1). Catalysed by aspartate aminotransferase: Balat_0306; aspartate aminotransferase: Balat_0255.
L-Aspartate => Fumarate. L-Aspartate <=> Fumarate + Ammonia (R00490, EC 4.3.1.1). Catalysed by aspartate ammonia-lyase: aspA (Balat_1034).
L-Aspartate => N6-(1,2-Dicarboxyethyl)-AMP. GTP + IMP + L-Aspartate <=> GDP + Orthophosphate + N6-(1,2-Dicarboxyethyl)-AMP (R01135, EC 6.3.4.4). Catalysed by adenylosuccinate synthase: Balat_0129.
N6-(1,2-Dicarboxyethyl)-AMP => Fumarate. N6-(1,2-Dicarboxyethyl)-AMP <=> Fumarate + AMP (R01083, EC 4.3.2.2). Catalysed by adenylosuccinate lyase: Balat_0644.
L-Aspartate => N-Carbamoyl-L-aspartate. Carbamoyl phosphate + L-Aspartate <=> Orthophosphate + N-Carbamoyl-L-aspartate (R01397, EC 2.1.3.2). Catalysed by aspartate carbamoyltransferase catalytic subunit: pyrB (Balat_0880); aspartate carbamoyltransferase regulatory subunit: Balat_0879.
L-Aspartate => N-(L-Arginino)succinate. ATP + L-Citrulline + L-Aspartate <=> AMP + Diphosphate + N-(L-Arginino)succinate (R01954, EC 6.3.4.5). Catalysed by argininosuccinate synthase: Balat_0725.
N-(L-Arginino)succinate => Fumarate. N-(L-Arginino)succinate <=> Fumarate + L-Arginine (R01086, EC 4.3.2.1). Catalysed by argininosuccinate lyase: Balat_0726.

Compounds on the reference map, across all species:
Ammonia; Pyruvate; L-Glutamate; 2-Oxoglutarate; Oxaloacetate; L-Alanine; Succinate; L-Aspartate; L-Glutamine; Fumarate; L-Asparagine; Citrate; Carbamoyl phosphate; Succinate semialdehyde; 4-Aminobutanoate; D-Glucosamine 6-phosphate; D-Aspartate; N-Carbamoyl-L-aspartate; 2-Oxoglutaramate; N-Acetyl-L-aspartate; 2-Oxosuccinamate; 5-Phosphoribosylamine; N-(L-Arginino)succinate; N6-(1,2-Dicarboxyethyl)-AMP; (S)-1-Pyrroline-5-carboxylate; N-Acetylaspartylglutamate; beta-Citryl-L-glutamate; N-Acetylaspartylglutamylglutamate

Name of this pathway: Alanine, aspartate and glutamate metabolism - Bifidobacterium animalis subsp. lactis DSM 10140
KEGG pathway blt00250
Class: Metabolism > Amino acid metabolism

Related pathways:
Glycolysis / Gluconeogenesis; Citrate cycle (TCA cycle); Arginine biosynthesis; Purine metabolism; Pyrimidine metabolism; Glycine, serine and threonine metabolism; Monobactam biosynthesis; Lysine biosynthesis; Arginine and proline metabolism; Histidine metabolism; Cyanoamino acid metabolism; D-Amino acid metabolism; Glutathione metabolism; Amino sugar and nucleotide sugar metabolism; Pyruvate metabolism; Glyoxylate and dicarboxylate metabolism; Butanoate metabolism; C5-Branched dibasic acid metabolism; Nicotinate and nicotinamide metabolism; Pantothenate and CoA biosynthesis; Nitrogen metabolism
